Glycolysis/Gluconeogenesis in Homo sapiens
Subsystem of rbc (FBA) (matthiaskoenig/sbmlutils), a genome-scale metabolic model of Homo sapiens. It holds 15 reactions and 34 genes.

1. Aldehyde dehydrogenase (acetaldehyde, NAD), EC 1.2.1.3, 1.2.1.5
   Acetaldehyde + H2O + NAD+ => Acetate + 2 H+ + NADH  (cytosol)
   Genes: Aldh9a1_AT1 or Aldh1a2_AT2 or Aldh3a1_AT1 or Aldh1a1_AT1

2. Enolase, EC 4.2.1.11
   D-Glycerate 2-phosphate <=> H2O + Phosphoenolpyruvate  (cytosol)
   Genes: Eno1_AT1

3. Pyruvate kinase, EC 2.7.1.40
   ADP + H+ + Phosphoenolpyruvate => ATP + Pyruvate  (cytosol)
   Genes: Pkm2_AT3 or Pklr_AT2 or Pkm2_AT1 or Pklr_AT1 or Pkm2_AT2

4. L-lactate dehydrogenase, EC 1.1.1.27
   L-Lactate + NAD+ <=> H+ + NADH + Pyruvate  (cytosol)
   Genes: Ldhb_AT1 or Ldha_AT1

5. Hexokinase (D-glucose:ATP), EC 2.7.1.1, 2.7.1.2
   ATP + D-Glucose => ADP + D-Glucose 6-phosphate + H+  (cytosol)
   Genes: Hk1_AT4 or Hk3_AT1 or Hk1_AT1 or Hk2_AT1 or Hk1_AT3 or Hk1_AT2 or Flj22761_AT1 or Hk1_AT5

6. Glucose-6-phosphate isomerase, EC 5.3.1.9
   D-Glucose 6-phosphate <=> D-Fructose 6-phosphate  (cytosol)
   Genes: Gpi_AT1

7. Phosphofructokinase, EC 2.7.1.11
   ATP + D-Fructose 6-phosphate => ADP + D-Fructose 1,6-bisphosphate + H+  (cytosol)
   Genes: Pfkm_AT1 or Pfkl_AT2 or Pfkl_AT1

8. Fructose-bisphosphate aldolase, EC 4.1.2.13
   D-Fructose 1,6-bisphosphate <=> Dihydroxyacetone phosphate + Glyceraldehyde 3-phosphate  (cytosol)
   Genes: Aldoa_AT1 or Aldoc_AT1 or Aldoa_AT2 or Aldoa_AT3

9. Triose-phosphate isomerase, EC 5.3.1.1
   Dihydroxyacetone phosphate <=> Glyceraldehyde 3-phosphate  (cytosol)
   Genes: Tpi1_AT1

10. Glyceraldehyde-3-phosphate dehydrogenase, EC 1.2.1.12, 1.2.1.59
   Glyceraldehyde 3-phosphate + NAD+ + Phosphate <=> 3-Phospho-D-glyceroyl phosphate + H+ + NADH  (cytosol)
   Genes: Gapdh_AT1

11. Diphosphoglyceromutase, EC 5.4.2.4
   3-Phospho-D-glyceroyl phosphate <=> 2 3 Disphospho D glycerate C3H3O10P2 + H+  (cytosol)
   Genes: Bpgm_AT2 or Bpgm_AT1

12. Diphosphoglycerate phosphatase
   2 3 Disphospho D glycerate C3H3O10P2 + H2O => 3-Phospho-D-glycerate + Phosphate  (cytosol)
   Genes: Bpgm_AT2 or Bpgm_AT1

13. Phosphoglycerate kinase, EC 2.7.2.3
   3-Phospho-D-glycerate + ATP <=> 3-Phospho-D-glyceroyl phosphate + ADP  (cytosol)
   Genes: Pgk1_AT1

14. Phosphoglycerate mutase, EC 5.4.2.1, 5.4.2.11, 5.4.2.12
   D-Glycerate 2-phosphate <=> 3-Phospho-D-glycerate  (cytosol)
   Genes: Bpgm_AT1 or Bpgm_AT2

15. Phosphoglucomutase, EC 5.4.2.2, 5.4.2.5, 5.4.2.8
   D-Glucose 1-phosphate <=> D-Glucose 6-phosphate  (cytosol)
   Genes: PGM2 [Pgm2]

Genes: Aldh9a1_AT1, Aldh1a2_AT2, Aldh3a1_AT1, Aldh1a1_AT1, Bpgm_AT2, Bpgm_AT1, Eno1_AT1, Aldoa_AT1, Aldoc_AT1, Aldoa_AT2, Aldoa_AT3, Gapdh_AT1, Hk1_AT4, Hk3_AT1, Hk1_AT1, Hk2_AT1, Hk1_AT3, Hk1_AT2, Flj22761_AT1, Hk1_AT5, Ldhb_AT1, Ldha_AT1, Pfkm_AT1, Pfkl_AT2, Pfkl_AT1, Gpi_AT1, Pgk1_AT1, PGM2, Pkm2_AT3, Pklr_AT2, Pkm2_AT1, Pklr_AT1, Pkm2_AT2, Tpi1_AT1